# Peroxisome - Rhodothermus marinus SG0.5JP17-172
KEGG pathway rmg04146
Organism: Rhodothermus marinus SG0.5JP17-172 (Prokaryotes > Bacteria > Rhodothermota > Rhodothermus)
Genes are placed on KEGG's reference pathway by orthology. The organism may not use every step.
Class: Cellular Processes > Transport and catabolism

## Genes
  Rhom172_0675: Alpha-methylacyl-CoA racemase [K01796; EC 5.1.99.4]
  Rhom172_1076: Long-chain-fatty-acid--CoA ligase [K01897; EC 6.2.1.3]
  Rhom172_2255: Long-chain-fatty-acid--CoA ligase [K01897; EC 6.2.1.3]
  Rhom172_0684: isocitrate dehydrogenase [K00031; EC 1.1.1.42]
  Rhom172_1456: isocitrate dehydrogenase, NADP-dependent [K00031; EC 1.1.1.42]
  Rhom172_2674: Hydroxymethylglutaryl-CoA lyase [K01640; EC 4.1.3.4]
  Rhom172_2793: Catalase [K03781; EC 1.11.1.6]
  Rhom172_1193: superoxide dismutase copper/zinc binding protein [K04565; EC 1.15.1.1]
  Rhom172_1946: Superoxide dismutase [K04564; EC 1.15.1.1]
